AGORA 1.03 Escherichia coli O157:H7 str. Sakai: Methionine and cysteine metabolism
Organism: Escherichia coli O157:H7 str. Sakai
19 reactions and 18 genes.

1. Methyltransferase (5MTHCYST)
   5 Methyltetrahydropteroyltri L glutamate + S-Adenosyl-L-homocysteine + H+ <-> S-Adenosyl-L-methionine + Tetrahydropteroyltri L glutamate  (cytosol)
   Genes: 386585.9.peg.4968

2. S-adenosylhomocysteine nucleosidase reversible (AHCYSNS_r), EC 3.2.2.9
   S-Adenosyl-L-homocysteine + H2O <-> Adenine + S-Ribosyl-L-homocysteine  (cytosol)
   Genes: 386585.9.peg.263

3. S-ribosylhomocysteine cleavage enzyme (RHCCE), EC 4.4.1.21
   S-Ribosyl-L-homocysteine -> 4,5-dihydroxy-2,3-pentanedione + L-homocysteine  (cytosol)
   Genes: 386585.9.peg.3705

4. Methionine Synthase (METS), EC 2.1.1.13
   5-Methyltetrahydrofolate + L-homocysteine -> H+ + L-methionine + 5,6,7,8-Tetrahydrofolate  (cytosol)
   Genes: 386585.9.peg.5164

5. Methionine Adenosyltransferase (METAT), EC 2.5.1.6
   ATP + H2O + L-methionine -> S-Adenosyl-L-methionine + phosphate + Diphosphate  (cytosol)
   Genes: 386585.9.peg.3984

6. 5 methyltetrahydropteroyltriglutamate homocysteine S methyltransferase (MTHPTGHM)
   5 Methyltetrahydropteroyltri L glutamate + L-homocysteine -> L-methionine + Tetrahydropteroyltri L glutamate  (cytosol)
   Genes: 386585.9.peg.4968

7. homoserine O-succinyltransferase (HSST), EC 2.3.1.46
   L-homoserine + Succinyl-CoA -> CoA + O-Succinyl-L-homoserine  (cytosol)
   Genes: 386585.9.peg.5157

8. O-succinylhomoserine lyase reversible (SHSL1r)
   L-cysteine + O-Succinyl-L-homoserine <-> L-cystathionine + H+ + Succinate  (cytosol)
   Genes: 386585.9.peg.5091

9. cystathionine b-lyase (CYSTL), EC 4.4.1.8
   L-cystathionine + H2O -> L-homocysteine + Ammonium + pyruvate  (cytosol)
   Genes: 386585.9.peg.2440 or 386585.9.peg.4059

10. O-succinylhomoserine lyase (elimination), reversible (SHSL4r), EC 2.5.1.48, 4.2.99.9, 4.3.1
   H2O + O-Succinyl-L-homoserine <-> 2-Oxobutanoate + H+ + Ammonium + Succinate  (cytosol)
   Genes: 386585.9.peg.5091

11. O-succinylhomoserine lyase (H2S), irreversible (SHSL2), EC 2.5.1.-, 2.5.1.48
   Hydrogen sulfide + O-Succinyl-L-homoserine -> H+ + L-homocysteine + Succinate  (cytosol)
   Genes: 386585.9.peg.5091

12. RE3009C
   Phosphoadenosine phosphosulfate + Reduced thioredoxin -> 2 H+ + adenosine 3,5-bismonophosphate(4-) + Sulfite + Oxidized thioredoxin  (cytosol)
   Genes: 386585.9.peg.3781

13. cysteine synthase (Thiosulfate) (CYSS3r)
   O-Acetyl-L-serine + Reduced thioredoxin + thiosulfate(2-) <-> acetate + L-cysteine + H+ + Sulfite + Oxidized thioredoxin  (cytosol)
   Genes: 386585.9.peg.3433 or 386585.9.peg.3439

14. Cysteine Desulfhydrase (CYSDS), EC 4.4.1.1, 4.4.1.28, 4.4.1.8
   L-cysteine + H2O -> Hydrogen sulfide + Ammonium + pyruvate  (cytosol)
   Genes: 386585.9.peg.4059

15. cysteine synthase (CYSS), EC 2.5.1.47, 2.5.1.65
   O-Acetyl-L-serine + Hydrogen sulfide -> acetate + L-cysteine + H+  (cytosol)
   Genes: 386585.9.peg.3433 or 386585.9.peg.3439

16. O-Acetyl-L-homoserine succinate-lyase (adding cysteine) (METB1), EC 2.5.1.48
   O-Acetyl-L-homoserine + L-cysteine -> acetate + L-cystathionine + H+  (cytosol)
   Genes: 386585.9.peg.5091

17. sulfite reductase (NADPH2) (SULR), EC 1.8.1.2
   3 H2O + Hydrogen sulfide + 3 NADP+ <-> 5 H+ + 3 NADPH + Sulfite  (cytosol)
   Genes: 386585.9.peg.3782 and 386585.9.peg.3783

18. Serine acetyltransferase (EC 2.3.1.30) (SERATi)
   Acetyl-CoA + L-serine -> O-Acetyl-L-serine + CoA  (cytosol)
   Genes: 386585.9.peg.4700 or 386585.9.peg.490

19. L-Serine Ammonia-Lyase Ec:4.3.1.17 (r0060)
   L-serine -> Ammonium + pyruvate  (cytosol)
   Genes: 386585.9.peg.2644 or 386585.9.peg.3823